AGORA 1.03 Porphyromonas uenonis 60-3: Ubiquinone and other terpenoid-quinone biosynthesis
Organism: Porphyromonas uenonis 60-3
12 reactions and 7 genes.

- chorismate ⇌ Isochorismate in the cytosol. isochorismate synthase (EC 5.4.4.2), encoded by 596327.3.peg.745.
- 2-Oxoglutarate + proton + Isochorismate → 2-Succinyl-5-enolpyruvyl-6-hydroxy-3-cyclohexene-1-carboxylate + carbon dioxide in the cytosol. 2-succinyl-5-enolpyruvyl-6-hydroxy-3-cyclohexene-1-carboxylic-acid synthase, encoded by 596327.3.peg.746.
- 2-Octaprenyl-6-methoxyphenol + 2 ATP + 3 Water + Nicotinamide adenine dinucleotide → 2-Octaprenyl-6-methoxy-1,4-benzoquinol + 2 ADP + 3 proton + Nicotinamide adenine dinucleotide - reduced + 2 hydrogenphosphate in the cytosol. 2-octaprenyl-6-methoxyphenol hydroxylase (anaerobic), no gene assigned.
- 2-Octaprenyl-6-methoxy-1,4-benzoquinol + S-Adenosyl-L-methionine → 2-Octaprenyl-3-methyl-6-methoxy- 1,4-benzoquinol + S-Adenosyl-L-homocysteine + proton in the cytosol. 2-Octaprenyl-6-methoxy-benzoquinol methylase (EC 2.1.1.201), no gene assigned.
- 2-Octaprenyl-3-methyl-6-methoxy- 1,4-benzoquinol + 2 ATP + 3 Water + Nicotinamide adenine dinucleotide → 2-Octaprenyl-3-methyl-5-hydroxy-6-methoxy-1,4-benzoquinol + 2 ADP + 3 proton + Nicotinamide adenine dinucleotide - reduced + 2 hydrogenphosphate in the cytosol. 2-Octaprenyl-3-methyl-6-methoxy-1,4-benzoquinol hydroxylase (anaerobic), no gene assigned.
- 2-Octaprenyl-3-methyl-5-hydroxy-6-methoxy-1,4-benzoquinol + S-Adenosyl-L-methionine → S-Adenosyl-L-homocysteine + proton + Ubiquinol-8 in the cytosol. 3-Dimethylubiquinonol 3-methyltransferase (EC 2.1.1.64), no gene assigned.
- 2-Octaprenylphenol + 2 ATP + 3 Water + Nicotinamide adenine dinucleotide → 2-Octaprenyl-6-hydroxyphenol + 2 ADP + 3 proton + Nicotinamide adenine dinucleotide - reduced + 2 hydrogenphosphate in the cytosol. 2-Octaprenylphenol hydroxylase (anaerobic), no gene assigned.
- 2-Succinyl-6-hydroxy-2,4-cyclohexadiene-1-carboxylate → Water + o-Succinylbenzoate in the cytosol. O-succinylbenzoate-CoA synthase (EC 4.2.1.113), encoded by 596327.3.peg.748.
- ATP + Coenzyme A + o-Succinylbenzoate → AMP + Diphosphate + O-Succinylbenzoyl-CoA in the cytosol. o-succinylbenzoate-CoA ligase (EC 6.2.1.26), encoded by 596327.3.peg.749.
- proton + O-Succinylbenzoyl-CoA → 1,4-Dihydroxy-2-naphthoyl-CoA + Water in the cytosol. 1,4-dihydroxy-2-naphthoyl-CoA synthase, encoded by 596327.3.peg.747.
- O-Succinylbenzoyl-CoA → Coenzyme A + 1,4-Dihydroxy-2-naphthoate in the cytosol. naphthoate synthase (EC 4.1.3.36), encoded by g.2611.peg.1440.
- 1,4-Dihydroxy-2-naphthoate + all-trans-Octaprenyl diphosphate → 2-Demethylmenaquinone 8 + carbon dioxide + proton + Diphosphate in the cytosol. 1,4-dihydroxy-2-naphthoate octaprenyltransferase, encoded by 596327.3.peg.975.

Genes: 596327.3.peg.975, 596327.3.peg.747, 596327.3.peg.745, g.2611.peg.1440, 596327.3.peg.746, 596327.3.peg.749, 596327.3.peg.748